# Fatty Acid Elongation (Saturated) (SMP0394379)

Organism: Escherichia coli 042
Category: Metabolite Pathway / Metabolic

## Description
The fatty acid elongation pathway shows an elongation cycle of an acyl-ACP chain by adding two carbons. Acetoacetyl-acp is produced from interaction of 3-oxoacyl-acp synthase 3 with malonyl-acp and Acetyl-CoA, and then Acetoacetyl-acp produce a 3-oxoacyl acp spontaneously. 3-oxoacyl acp will undergo the cycles of the elongation. The first step is converting the oxoacyl acp into a (3R) 3-hydroxyacyl(acp) through a 3-oxoacyl[acp] reductase.This second step converts the hydroxyacyl into a trans 2 enoyl acp through a protein complex conformed of a hydroxomyristoyl dehydratase and a hydroxydecanoyl dehydratase. The third step can be reached through two different reactions with a enoyl-acp reductase, involving NADPH or NADH. This leads to the production of a 2,3,4-saturated fatty acyl acp. For the final step the 2,3,4 fatty acyl acp is turned into a oxoacyl acp through a 3-oxoacyl acp synthase protein complex. The products of multiple of the elongation cycle are phospholipids, lipoproteins (saturated fatty acids), lauric and other fatty acid-containing compounds.

## References
PMID 1355089, PMID 9339543, PMID 9278503, PMID 3040739, PMID 3040734, PMID 9205837, PMID 1682920, PMID 1370469, PMID 2660106, PMID 2575489, PMID 1339356, PMID 1314802, PMID 7700236, PMID 1551888, PMID 16738553, PMID 14996818, PMID 1556094, PMID 8905232, PMID 2832401, PMID 1505031, PMID 3277952